# Metabolic pathways - Pyramidobacter sp. YE332 (part 4 of 4)
KEGG pathway pyy01100
Organism: Pyramidobacter sp. YE332 (Prokaryotes > Bacteria > Synergistota > Pyramidobacter)
Projected from a reference pathway through KEGG orthologs, so not all of it need apply to this organism.

Further reactions:
  1-(5'-Phosphoribosyl)-5-amino-4-imidazolecarboxamide <=> 5-Amino-4-imidazolecarboxyamide. 1-(5'-Phosphoribosyl)-5-amino-4-imidazolecarboxamide + Diphosphate <=> 5-Amino-4-imidazolecarboxyamide + 5-Phospho-alpha-D-ribose 1-diphosphate (R04378, EC 2.4.2.7). Catalysed by adenine phosphoribosyltransferase: RAH42_08880.
  Hypoxanthine <=> Adenine. Adenine + H2O <=> Hypoxanthine + Ammonia (R01244, EC 3.5.4.2). Catalysed by adenine deaminase: ade (RAH42_07555).
  Hypoxanthine <=> Deoxyinosine. Deoxyinosine + Orthophosphate <=> Hypoxanthine + 2-Deoxy-D-ribose 1-phosphate (R02748, EC 2.4.2.1). Catalysed by purine-nucleoside phosphorylase: RAH42_06935.
  IMP <=> Hypoxanthine. IMP + Diphosphate <=> Hypoxanthine + 5-Phospho-alpha-D-ribose 1-diphosphate (R01132, EC 2.4.2.8). Catalysed by hypoxanthine phosphoribosyltransferase: hpt.
  Dimethylallyl diphosphate <=> tRNA containing 6-isopentenyladenosine. Dimethylallyl diphosphate + tRNA adenine <=> Diphosphate + tRNA containing 6-isopentenyladenosine (R01122, EC 2.5.1.75). Catalysed by tRNA dimethylallyltransferase: miaA (RAH42_06970).
  D-Fructose <=> D-Fructose 6-phosphate. ATP + D-Fructose <=> ADP + D-Fructose 6-phosphate (R00760, EC 2.7.1.4). Catalysed by fructokinase: RAH42_03920.
  D-Fructose 1-phosphate <=> Glycerone phosphate. D-Fructose 1-phosphate <=> Glycerone phosphate + D-Glyceraldehyde (R02568, EC 4.1.2.13). Catalysed by fructose-bisphosphate aldolase, class II: RAH42_10140.
  beta-D-Glucose <=> beta-D-Glucose 6-phosphate. ATP + beta-D-Glucose <=> ADP + beta-D-Glucose 6-phosphate (R01600, EC 2.7.1.2). Catalysed by glucokinase: RAH42_12085.
  CTP <=> CMP. CTP + H2O <=> CMP + Diphosphate (R00515, EC 3.6.1.9, 3.6.1.-). Catalysed by nucleoside triphosphate diphosphatase: mazG; nucleoside triphosphate pyrophosphatase: RAH42_08665.
  CMP <=> Cytidine. CMP + H2O <=> Cytidine + Orthophosphate (R00511, EC 3.1.3.5). Catalysed by 5'-nucleotidase / UDP-sugar diphosphatase: RAH42_07360.
  Cytidine <=> Uridine. Cytidine + H2O <=> Uridine + Ammonia (R01878, EC 3.5.4.5). Catalysed by cytidine deaminase: cdd (RAH42_01460).
  CMP <=> Cytidine. ATP + Cytidine <=> ADP + CMP (R00513, EC 2.7.1.48). Catalysed by uridine kinase: RAH42_08240.
  CMP <=> Cytidine. UTP + Cytidine <=> UDP + CMP (R00516). Catalysed by uridine kinase: RAH42_08240.
  CMP <=> Cytidine. GTP + Cytidine <=> GDP + CMP (R00517, EC 2.7.1.48). Catalysed by uridine kinase: RAH42_08240.
  CMP <=> Cytidine. dATP + Cytidine <=> dADP + CMP (R01548). Catalysed by uridine kinase: RAH42_08240.
  CMP <=> Cytidine. dGTP + Cytidine <=> dGDP + CMP (R02091). Catalysed by uridine kinase: RAH42_08240.
  CMP <=> Cytidine. dCTP + Cytidine <=> dCDP + CMP (R02371). Catalysed by uridine kinase: RAH42_08240.
  CMP <=> Cytidine. dUTP + Cytidine <=> dUDP + CMP (R02372). Catalysed by uridine kinase: RAH42_08240.
  CDP <=> CMP. ATP + CMP <=> ADP + CDP (R00512, EC 2.7.4.25). Catalysed by CMP/dCMP kinase: cmk (RAH42_06025).
  dUDP <=> dUMP. ATP + dUMP <=> ADP + dUDP (R02098, EC 2.7.4.9). Catalysed by dTMP kinase: tmk.
  dUMP <=> dCMP. dCMP + H2O <=> dUMP + Ammonia (R01663, EC 3.5.4.12). Catalysed by dCMP deaminase: RAH42_07370.
  dUTP <=> UTP. UTP + Formate <=> dUTP + CO2 + H2O (R11635, EC 1.1.98.6). Catalysed by ribonucleoside-triphosphate reductase (formate): RAH42_01760.
  CTP <=> dCTP. CTP + Formate <=> dCTP + CO2 + H2O (R11636, EC 1.1.98.6). Catalysed by ribonucleoside-triphosphate reductase (formate): RAH42_01760.
  Glutaconyl-1-CoA <=> Crotonoyl-CoA. Glutaconyl-1-CoA <=> Crotonoyl-CoA + CO2 (R03028, EC 1.3.8.6, 7.2.4.5). Catalysed by carboxybiotin decarboxylase: RAH42_00735, RAH42_08305.
  L-Serine <=> Dehydroalanine. L-Serine <=> Dehydroalanine + H2O (R00590, EC 4.3.1.17). Catalysed by L-serine dehydratase: sdaAA, sdaAB.
  L-Serine <=> 5,10-Methylenetetrahydromethanopterin. L-Serine + 5,6,7,8-Tetrahydromethanopterin <=> 5,10-Methylenetetrahydromethanopterin + Glycine + H2O (R09099, EC 2.1.2.1). Catalysed by glycine hydroxymethyltransferase: glyA.
  Uroporphyrinogen I <=> Coproporphyrinogen I. Uroporphyrinogen I <=> Coproporphyrinogen I + 4 CO2 (R04972, EC 4.1.1.37). Catalysed by uroporphyrinogen decarboxylase: RAH42_04320.
  Hydroxyproline <=> L-1-Pyrroline-3-hydroxy-5-carboxylate. Hydroxyproline + NAD+ <=> L-1-Pyrroline-3-hydroxy-5-carboxylate + NADH + H+ (R03291, EC 1.5.1.2). Catalysed by pyrroline-5-carboxylate reductase: RAH42_08120.
  Hydroxyproline <=> L-1-Pyrroline-3-hydroxy-5-carboxylate. Hydroxyproline + NADP+ <=> L-1-Pyrroline-3-hydroxy-5-carboxylate + NADPH + H+ (R03293, EC 1.5.1.2). Catalysed by pyrroline-5-carboxylate reductase: RAH42_08120.
  alpha-D-Ribose 1-phosphate <=> D-Ribose 5-phosphate (R01057, EC 5.4.2.2). Catalysed by phosphoglucomutase: RAH42_05115; phosphomannomutase / phosphoglucomutase: RAH42_08260.
  UMP <=> UTP. UTP + H2O <=> UMP + Diphosphate (R00662, EC 3.6.1.9, 3.6.1.-). Catalysed by nucleoside triphosphate diphosphatase: mazG; nucleoside triphosphate pyrophosphatase: RAH42_08665.
  UMP <=> Uridine. UMP + H2O <=> Uridine + Orthophosphate (R00963, EC 3.1.3.5). Catalysed by 5'-nucleotidase / UDP-sugar diphosphatase: RAH42_07360.
  UMP <=> Uracil. UMP + Diphosphate <=> Uracil + 5-Phospho-alpha-D-ribose 1-diphosphate (R00966, EC 2.4.2.9). Catalysed by uracil phosphoribosyltransferase: upp (RAH42_06615); pyrimidine operon attenuation protein / uracil phosphoribosyltransferase: pyrR (RAH42_02800).
  UMP <=> Uridine. UTP + Uridine <=> UDP + UMP (R00967). Catalysed by uridine kinase: RAH42_08240.
  UMP <=> Uridine. GTP + Uridine <=> GDP + UMP (R00968, EC 2.7.1.48). Catalysed by uridine kinase: RAH42_08240.
  UMP <=> Uridine. ITP + Uridine <=> IDP + UMP (R00970). Catalysed by uridine kinase: RAH42_08240.
  UMP <=> Uridine. dGTP + Uridine <=> dGDP + UMP (R01880). Catalysed by uridine kinase: RAH42_08240.
  UMP <=> Uridine. dTTP + Uridine <=> dTDP + UMP (R02097). Catalysed by uridine kinase: RAH42_08240.
  UMP <=> Uridine. dCTP + Uridine <=> dCDP + UMP (R02327). Catalysed by uridine kinase: RAH42_08240.
  UMP <=> Uridine. dUTP + Uridine <=> dUDP + UMP (R02332). Catalysed by uridine kinase: RAH42_08240.
  Thiamin diphosphate <=> Thiamin triphosphate. Thiamin diphosphate + ADP <=> Thiamin triphosphate + AMP (R11319, EC 2.7.4.3). Catalysed by adenylate kinase: RAH42_04150.
  meso-2,6-Diaminoheptanedioate <=> UDP-N-acetylmuramoyl-L-alanyl-gamma-D-glutamyl-meso-2,6-diaminopimelate. ATP + UDP-N-acetylmuramoyl-L-alanyl-D-glutamate + meso-2,6-Diaminoheptanedioate <=> ADP + Orthophosphate + UDP-N-acetylmuramoyl-L-alanyl-gamma-D-glutamyl-meso-2,6-diaminopimelate (R02788, EC 6.3.2.13). Catalysed by UDP-N-acetylmuramoyl-L-alanyl-D-glutamate--2,6-diaminopimelate ligase: RAH42_09110.
  UDP-N-acetylmuramoyl-L-alanyl-gamma-D-glutamyl-meso-2,6-diaminopimelate <=> UDP-N-acetylmuramoyl-L-alanyl-D-glutamyl-6-carboxy-L-lysyl-D-alanyl-D-alanine. ATP + UDP-N-acetylmuramoyl-L-alanyl-gamma-D-glutamyl-meso-2,6-diaminopimelate + D-Alanyl-D-alanine <=> ADP + Orthophosphate + UDP-N-acetylmuramoyl-L-alanyl-D-glutamyl-6-carboxy-L-lysyl-D-alanyl-D-alanine (R04617, EC 6.3.2.10). Catalysed by UDP-N-acetylmuramoyl-tripeptide--D-alanyl-D-alanine ligase: murF (RAH42_09105).
  UDP-N-acetylmuramoyl-L-alanyl-D-glutamyl-6-carboxy-L-lysyl-D-alanyl-D-alanine <=> Undecaprenyl-diphospho-N-acetylmuramoyl-L-alanyl-D-glutamyl-meso-2,6-diaminopimeloyl-D-alanyl-D-alanine. UDP-N-acetylmuramoyl-L-alanyl-D-glutamyl-6-carboxy-L-lysyl-D-alanyl-D-alanine + di-trans,poly-cis-Undecaprenyl phosphate <=> UMP + Undecaprenyl-diphospho-N-acetylmuramoyl-L-alanyl-D-glutamyl-meso-2,6-diaminopimeloyl-D-alanyl-D-alanine (R05630, EC 2.7.8.13). Catalysed by phospho-N-acetylmuramoyl-pentapeptide-transferase: RAH42_09100.
  Undecaprenyl-diphospho-N-acetylmuramoyl-L-alanyl-D-glutamyl-meso-2,6-diaminopimeloyl-D-alanyl-D-alanine <=> Undecaprenyl-diphospho-N-acetylmuramoyl-(N-acetylglucosamine)-L-alanyl-D-glutamyl-meso-2,6-diaminopimeloyl-D-alanyl-D-alanine. Undecaprenyl-diphospho-N-acetylmuramoyl-L-alanyl-D-glutamyl-meso-2,6-diaminopimeloyl-D-alanyl-D-alanine + UDP-N-acetyl-alpha-D-glucosamine <=> Undecaprenyl-diphospho-N-acetylmuramoyl-(N-acetylglucosamine)-L-alanyl-D-glutamyl-meso-2,6-diaminopimeloyl-D-alanyl-D-alanine + UDP (R05032, EC 2.4.1.227). Catalysed by UDP-N-acetylglucosamine--N-acetylmuramyl-(pentapeptide) pyrophosphoryl-undecaprenol N-acetylglucosamine transferase: RAH42_09085.
  UDP-glucose <=> D-Glucose 1-phosphate. UDP-glucose + H2O <=> UMP + D-Glucose 1-phosphate (R00287, EC 3.6.1.9). Catalysed by nucleoside triphosphate diphosphatase: mazG.
  (Indol-3-yl)acetamide <=> Indole-3-acetate. (Indol-3-yl)acetamide + H2O <=> Indole-3-acetate + Ammonia (R03096, EC 3.5.1.4). Catalysed by amidase: RAH42_00570, RAH42_02945, RAH42_11755.
  Nicotinate D-ribonucleotide <=> Nicotinate. Nicotinate D-ribonucleotide + Diphosphate + ADP + Orthophosphate <=> Nicotinate + 5-Phospho-alpha-D-ribose 1-diphosphate + ATP + H2O + H+ (R01724, EC 6.3.4.21). Catalysed by nicotinate phosphoribosyltransferase: RAH42_07840.
  Nicotinate <=> Nicotinamide. Nicotinamide + H2O <=> Nicotinate + Ammonia (R01268, EC 3.5.1.19). Catalysed by nicotinamidase/pyrazinamidase: RAH42_07750.
  Nicotinate D-ribonucleotide <=> Deamino-NAD+. Deamino-NAD+ + H2O <=> AMP + Nicotinate D-ribonucleotide (R03004, EC 3.6.1.22, 3.6.1.9). Catalysed by NAD+ diphosphatase: nudC (RAH42_12735); nucleoside triphosphate diphosphatase: mazG.
  Nicotinate D-ribonucleotide <=> Nicotinate D-ribonucleoside. Nicotinate D-ribonucleotide + H2O <=> Nicotinate D-ribonucleoside + Orthophosphate (R03346, EC 3.1.3.5). Catalysed by 5'-nucleotidase / UDP-sugar diphosphatase: RAH42_07360.
  Nicotinate D-ribonucleoside <=> Nicotinate. Nicotinate D-ribonucleoside + Orthophosphate <=> Nicotinate + alpha-D-Ribose 1-phosphate + H+ (R02295, EC 2.4.2.1). Catalysed by purine-nucleoside phosphorylase: RAH42_06935.
  NAD+ <=> NADP+. ATP + NAD+ <=> ADP + NADP+ (R00104, EC 2.7.1.23). Catalysed by NAD+ kinase: RAH42_06485.
  NAD+ <=> Nicotinamide. NAD+ + Histone N6-acetyl-L-lysine + H2O <=> Nicotinamide + Histone-L-lysine + O-Acetyl-ADP-ribose + H+ (R10633, EC 2.3.1.286). Catalysed by NAD-dependent protein deacetylase/lipoamidase: RAH42_07390.
  NAD+ <=> Nicotinamide. NAD+ + Protein N6-acetyl-L-lysine + H2O <=> Nicotinamide + Protein lysine + O-Acetyl-ADP-ribose + H+ (R10634, EC 2.3.1.286). Catalysed by NAD-dependent protein deacetylase/lipoamidase: RAH42_07390.
  dGDP <=> dGTP. dGTP + Pyruvate <=> dGDP + Phosphoenolpyruvate (R01858, EC 2.7.1.40). Catalysed by pyruvate kinase: pyk.
  dGDP <=> dGMP. ATP + dGMP <=> ADP + dGDP (R02090, EC 2.7.4.8). Catalysed by guanylate kinase: gmk.
  dCDP <=> dCMP. ATP + dCMP <=> ADP + dCDP (R01665, EC 2.7.4.25). Catalysed by CMP/dCMP kinase: cmk.
  L-Alanine <=> Pyruvate. L-Alanine + NAD+ + H2O <=> Pyruvate + Ammonia + NADH + H+ (R00396, EC 1.4.1.1). Catalysed by alanine dehydrogenase: RAH42_02625.
  Formylmethanofuran <=> Formate. Formylmethanofuran + H2O <=> Formate + Methanofuran (R08060, EC 1.2.7.12). Catalysed by formylmethanofuran dehydrogenase subunit E: RAH42_05400.
  4-Guanidinobutanamide <=> 4-Guanidinobutanoate. 4-Guanidinobutanamide + H2O <=> 4-Guanidinobutanoate + Ammonia (R03180, EC 3.5.1.4). Catalysed by amidase: RAH42_00570, RAH42_02945, RAH42_11755.
  Pyridoxamine phosphate <=> Pyridoxamine. ATP + Pyridoxamine <=> ADP + Pyridoxamine phosphate (R02493, EC 2.7.1.35). Catalysed by pyridoxine kinase: RAH42_11140.
  dTTP <=> dTMP. dTTP + H2O <=> dTMP + Diphosphate (R11323, EC 3.6.1.9, 3.6.1.-). Catalysed by nucleoside triphosphate diphosphatase: mazG; nucleoside triphosphate pyrophosphatase: RAH42_08665.
  Thymidine <=> dTMP. dTMP + H2O <=> Thymidine + Orthophosphate (R01569, EC 3.1.3.5). Catalysed by 5'-nucleotidase / UDP-sugar diphosphatase: RAH42_07360.
  Biotin <=> Biotinyl-5'-AMP. ATP + Biotin <=> Diphosphate + Biotinyl-5'-AMP (R01074, EC 6.3.4.15). Catalysed by BirA family transcriptional regulator, biotin operon repressor / biotin---[acetyl-CoA-carboxylase] ligase: RAH42_07475.
  Biotinyl-5'-AMP <=> Holo-[carboxylase]. Biotinyl-5'-AMP + Apo-[carboxylase] <=> AMP + Holo-[carboxylase] (R05145, EC 6.3.4.15). Catalysed by BirA family transcriptional regulator, biotin operon repressor / biotin---[acetyl-CoA-carboxylase] ligase: RAH42_07475.
  (S)-Allantoin <=> (R)(-)-Allantoin (R03925, EC 5.1.99.3). Catalysed by allantoin racemase: RAH42_01885, RAH42_04345.
  Allantoate <=> (S)-Ureidoglycine. Allantoate + H2O <=> (S)-Ureidoglycine + Ammonia + CO2 (R02423, EC 3.5.3.9). Catalysed by allantoate deiminase: RAH42_01905.
  Starch <=> Dextrin. Starch <=> Dextrin + Maltose (R02112, EC 3.2.1.1). Catalysed by alpha-amylase: RAH42_02995.
  Maltodextrin <=> Maltose. Maltodextrin + H2O <=> Maltose (R11262, EC 3.2.1.1). Catalysed by alpha-amylase: RAH42_02995.
  S-Adenosyl-L-homocysteine <=> S-Inosyl-L-homocysteine. S-Adenosyl-L-homocysteine + H2O <=> S-Inosyl-L-homocysteine + Ammonia (R00193, EC 3.5.4.28). Catalysed by 5-methylthioadenosine/S-adenosylhomocysteine deaminase: RAH42_00080, RAH42_07000, RAH42_12985.
  Trimethylamine <=> Betaine. Acetyl phosphate + Trimethylamine + Thioredoxin disulfide + H2O <=> Betaine + Orthophosphate + Thioredoxin (R07228, EC 1.21.4.4). Catalysed by glycine/sarcosine/betaine reductase complex component A: grdA (RAH42_01950); glycine/sarcosine/betaine reductase complex component C subunit alpha: grdD (RAH42_05380); glycine/sarcosine/betaine reductase complex component C subunit beta: grdC (RAH42_05375); betaine reductase complex component B subunit beta: RAH42_09985.
  5-Oxoproline <=> L-Glutamate. ATP + 5-Oxoproline + 2 H2O <=> ADP + Orthophosphate + L-Glutamate (R00251, EC 3.5.2.9). Catalysed by 5-oxoprolinase (ATP-hydrolysing) subunit A: RAH42_01285.
  Propanoate <=> Propanoyl phosphate. ATP + Propanoate <=> ADP + Propanoyl phosphate (R01353, EC 2.7.2.1). Catalysed by acetate kinase: RAH42_08205.
  D-Tagatose 6-phosphate <=> D-Tagatose 1,6-bisphosphate. D-Tagatose 6-phosphate + ATP <=> D-Tagatose 1,6-bisphosphate + ADP (R03236, EC 2.7.1.11, 2.7.1.144). Catalysed by 6-phosphofructokinase 1: pfkA; tagatose 6-phosphate kinase: RAH42_08420.
  D-Tagatose 6-phosphate <=> D-Tagatose 1,6-bisphosphate. CTP + D-Tagatose 6-phosphate <=> CDP + D-Tagatose 1,6-bisphosphate (R03237, EC 2.7.1.11). Catalysed by 6-phosphofructokinase 1: pfkA.
  D-Tagatose 6-phosphate <=> D-Tagatose 1,6-bisphosphate. UTP + D-Tagatose 6-phosphate <=> UDP + D-Tagatose 1,6-bisphosphate (R03238, EC 2.7.1.11). Catalysed by 6-phosphofructokinase 1: pfkA.
  D-Tagatose 6-phosphate <=> D-Tagatose 1,6-bisphosphate. ITP + D-Tagatose 6-phosphate <=> IDP + D-Tagatose 1,6-bisphosphate (R03239, EC 2.7.1.11). Catalysed by 6-phosphofructokinase 1: pfkA.
  Creatinine <=> Creatine. Creatinine + H2O <=> Creatine (R01884, EC 3.5.2.10). Catalysed by creatinine amidohydrolase: RAH42_02065, RAH42_02070, RAH42_02185.
  3'-Phosphoadenylyl sulfate <=> Adenylyl sulfate. 3'-Phosphoadenylyl sulfate + H2O <=> Adenylyl sulfate + Orthophosphate (R00508, EC 3.1.3.7). Catalysed by bifunctional oligoribonuclease and PAP phosphatase NrnA: RAH42_09535.
  UDP-L-arabinose <=> UDP-L-arabinofuranose (R09009, EC 5.4.99.9). Catalysed by UDP-galactopyranose mutase: glf.
  sn-Glycerol 3-phosphate <=> Glycerone phosphate. sn-Glycerol 3-phosphate + NAD+ <=> Glycerone phosphate + NADH + H+ (R00842, EC 1.1.1.94). Catalysed by glycerol-3-phosphate dehydrogenase (NAD(P)+): RAH42_06120.
  sn-Glycerol 3-phosphate <=> Glycerone phosphate. sn-Glycerol 3-phosphate + NADP+ <=> Glycerone phosphate + NADPH + H+ (R00844, EC 1.1.1.94). Catalysed by glycerol-3-phosphate dehydrogenase (NAD(P)+): RAH42_06120.
  sn-Glycerol 3-phosphate <=> Glycerone phosphate. sn-Glycerol 3-phosphate + FAD <=> Glycerone phosphate + FADH2 (R00848, EC 1.1.5.3). Catalysed by glycerol-3-phosphate dehydrogenase: RAH42_09945.
  sn-Glycerol 3-phosphate <=> 1-Acyl-sn-glycerol 3-phosphate. Acyl phosphate + sn-Glycerol 3-phosphate <=> 1-Acyl-sn-glycerol 3-phosphate + Orthophosphate (R12241, EC 2.3.1.275). Catalysed by acyl phosphate:glycerol-3-phosphate acyltransferase: plsY (RAH42_06265).
  1,2-Diacyl-sn-glycerol <=> Phosphatidate. ATP + 1,2-Diacyl-sn-glycerol <=> ADP + Phosphatidate (R02240, EC 2.7.1.107). Catalysed by diacylglycerol kinase (ATP): RAH42_01190.
  [Glycine cleavage system H]-N6-octanoyl-L-lysine <=> Dihydrolipoylprotein (R12691). Catalysed by lipoyl synthase: RAH42_02245; lipoyl synthase: RAH42_02250.
  CDP-diacylglycerol <=> Phosphatidylglycerophosphate. CDP-diacylglycerol + sn-Glycerol 3-phosphate <=> CMP + Phosphatidylglycerophosphate (R01801, EC 2.7.8.5). Catalysed by CDP-diacylglycerol---glycerol-3-phosphate 3-phosphatidyltransferase: pgsA (RAH42_03565).
  Phosphatidylglycerophosphate <=> Phosphatidylglycerol. Phosphatidylglycerophosphate + H2O <=> Phosphatidylglycerol + Orthophosphate (R02029, EC 3.1.3.27). Catalysed by phosphatidylglycerophosphatase A: RAH42_01120.
  Cardiolipin <=> Phosphatidylglycerol. 2 Phosphatidylglycerol <=> Cardiolipin + Glycerol (R07390, EC 2.7.8.-). Catalysed by cardiolipin synthase A/B: cls (RAH42_08890).
  D-Glucose 6-phosphate <=> D-Glucose. ATP + D-Glucose <=> ADP + D-Glucose 6-phosphate (R00299, EC 2.7.1.2). Catalysed by glucokinase: RAH42_12085.
  D-Glucose 6-phosphate <=> D-Fructose 6-phosphate (R00771, EC 5.3.1.9). Catalysed by glucose-6-phosphate isomerase: RAH42_08020.
  Glutathione <=> Cys-Gly. Glutathione + H2O <=> Cys-Gly + L-Glutamate (R00494, EC 3.4.19.13). Catalysed by gamma-glutamyltranspeptidase / glutathione hydrolase: RAH42_03135, ggt (RAH42_04630), RAH42_08285.
  Glutathione <=> (5-L-Glutamyl)-L-amino acid. Glutathione + L-Amino acid <=> Cys-Gly + (5-L-Glutamyl)-L-amino acid (R01262, EC 2.3.2.2). Catalysed by gamma-glutamyltranspeptidase / glutathione hydrolase: RAH42_03135, ggt, RAH42_08285.
  R-S-Glutathione <=> R-S-Cysteinylglycine. R-S-Glutathione + H2O <=> R-S-Cysteinylglycine + L-Glutamate (R03916, EC 2.3.2.2). Catalysed by gamma-glutamyltranspeptidase / glutathione hydrolase: RAH42_03135, ggt, RAH42_08285.
  Nitroalkane <=> Nitrite. Ethylnitronate + Oxygen + Reduced FMN <=> Acetaldehyde + Nitrite + FMN + H2O (R00025, EC 1.13.12.16). Catalysed by nitronate monooxygenase: RAH42_07355.
  L-Asparagine <=> L-Aspartate. L-Asparagine + H2O <=> L-Aspartate + Ammonia (R00485, EC 3.5.1.1). Catalysed by L-asparaginase: RAH42_08875, RAH42_10845.
  ITP <=> IMP. ITP + H2O <=> IMP + Diphosphate (R00720, EC 3.6.1.66). Catalysed by XTP/dITP diphosphohydrolase: rdgB; nucleoside triphosphate diphosphatase: mazG.
  ADP-ribose <=> D-Ribose 5-phosphate. ADP-ribose + H2O <=> AMP + D-Ribose 5-phosphate (R01054, EC 3.6.1.13, 3.6.1.-). Catalysed by ADP-ribose diphosphatase: RAH42_06945.
  Butanoylphosphate <=> Butanoyl-CoA. Butanoyl-CoA + Orthophosphate <=> CoA + Butanoylphosphate (R01174, EC 2.3.1.19). Catalysed by phosphate butyryltransferase: RAH42_09260.
  Cob(I)alamin <=> Cobamide coenzyme. ATP + Cob(I)alamin <=> Triphosphate + Cobamide coenzyme (R01492, EC 2.5.1.17). Catalysed by cob(I)alamin adenosyltransferase: RAH42_08815.
  Deoxycytidine <=> dCMP. dCMP + H2O <=> Deoxycytidine + Orthophosphate (R01664, EC 3.1.3.5). Catalysed by 5'-nucleotidase / UDP-sugar diphosphatase: RAH42_07360.
  Butanoic acid <=> Butanoyl-CoA. Butanoyl-CoA + Acetate <=> Butanoic acid + Acetyl-CoA (R01179, EC 2.8.3.8). Catalysed by acetate CoA/acetoacetate CoA-transferase alpha subunit: RAH42_12315; acetate CoA/acetoacetate CoA-transferase beta subunit: RAH42_12320.
  (R)-S-Lactoylglutathione <=> (R)-Lactate. (R)-S-Lactoylglutathione + H2O <=> Glutathione + (R)-Lactate (R01736, EC 3.1.2.6). Catalysed by hydroxyacylglutathione hydrolase: RAH42_11225.
  Nicotinamide-beta-riboside <=> Nicotinamide. Nicotinamide-beta-riboside + Orthophosphate <=> Nicotinamide + alpha-D-Ribose 1-phosphate (R02294, EC 2.4.2.1). Catalysed by purine-nucleoside phosphorylase: RAH42_06935.
  Nicotinamide-beta-riboside <=> Nicotinamide D-ribonucleotide. Nicotinamide D-ribonucleotide + H2O <=> Nicotinamide-beta-riboside + Orthophosphate (R02323, EC 3.1.3.5). Catalysed by 5'-nucleotidase / UDP-sugar diphosphatase: RAH42_07360.
  Nicotinamide D-ribonucleotide <=> NAD+. NAD+ + H2O <=> AMP + Nicotinamide D-ribonucleotide (R00103, EC 3.6.1.22, 3.6.1.9). Catalysed by NAD+ diphosphatase: nudC; nucleoside triphosphate diphosphatase: mazG.
  Nicotinamide D-ribonucleotide <=> NAD+. ATP + Nicotinamide D-ribonucleotide <=> Diphosphate + NAD+ (R00137, EC 2.7.7.18). Catalysed by nicotinate-nucleotide adenylyltransferase: nadD.
  Nicotinamide D-ribonucleotide <=> Nicotinate D-ribonucleotide. Nicotinamide D-ribonucleotide + H2O <=> Nicotinate D-ribonucleotide + Ammonia (R02322, EC 3.5.1.42). Catalysed by nicotinamide-nucleotide amidase: RAH42_01115.
  Deoxycytidine <=> Deoxyuridine. Deoxycytidine + H2O <=> Deoxyuridine + Ammonia (R02485, EC 3.5.4.5). Catalysed by cytidine deaminase: cdd.
  Deoxyuridine <=> dUMP. dUMP + H2O <=> Deoxyuridine + Orthophosphate (R02102, EC 3.1.3.5). Catalysed by 5'-nucleotidase / UDP-sugar diphosphatase: RAH42_07360.
  Deoxyuridine <=> Uracil. Deoxyuridine + Orthophosphate <=> Uracil + 2-Deoxy-D-ribose 1-phosphate (R02484, EC 2.4.2.3, 2.4.2.1). Catalysed by uridine phosphorylase: RAH42_09205; purine-nucleoside phosphorylase: RAH42_06935.
  (R)-S-Lactoylglutathione <=> Methylglyoxal. (R)-S-Lactoylglutathione <=> Glutathione + Methylglyoxal (R02530, EC 4.4.1.5). Catalysed by lactoylglutathione lyase: RAH42_04800, RAH42_06280.
  beta-D-Fructose 6-phosphate <=> alpha-D-Glucose 6-phosphate. alpha-D-Glucose 6-phosphate <=> beta-D-Fructose 6-phosphate (R02740, EC 5.3.1.9). Catalysed by glucose-6-phosphate isomerase: RAH42_08020.
  2-Deoxy-D-ribose 5-phosphate <=> D-Glyceraldehyde 3-phosphate. 2-Deoxy-D-ribose 5-phosphate <=> D-Glyceraldehyde 3-phosphate + Acetaldehyde (R01066, EC 4.1.2.4). Catalysed by deoxyribose-phosphate aldolase: deoC (RAH42_08865).
  3-Oxoacyl-[acyl-carrier protein] <=> (3R)-3-Hydroxyacyl-[acyl-carrier protein]. (3R)-3-Hydroxyacyl-[acyl-carrier protein] + NADP+ <=> 3-Oxoacyl-[acyl-carrier protein] + NADPH + H+ (R02767, EC 1.1.1.100). Catalysed by 3-oxoacyl-[acyl-carrier protein] reductase: fabG.
  (3R)-3-Hydroxyacyl-[acyl-carrier protein] <=> trans-2,3-Dehydroacyl-[acyl-carrier protein]. (3R)-3-Hydroxyacyl-[acyl-carrier protein] <=> trans-2,3-Dehydroacyl-[acyl-carrier protein] + H2O (R10208, EC 4.2.1.59). Catalysed by 3-hydroxyacyl-[acyl-carrier-protein] dehydratase: fabZ.
  UDP-N-acetylmuramoyl-L-alanine <=> UDP-N-acetylmuramoyl-L-alanyl-D-glutamate. ATP + UDP-N-acetylmuramoyl-L-alanine + D-Glutamate <=> ADP + Orthophosphate + UDP-N-acetylmuramoyl-L-alanyl-D-glutamate (R02783, EC 6.3.2.9). Catalysed by UDP-N-acetylmuramoylalanine--D-glutamate ligase: murD (RAH42_09095).
  UDP-N-acetylmuramoyl-L-alanyl-gamma-D-glutamyl-L-lysine <=> UDPMurNAc(oyl-L-Ala-D-gamma-Glu-L-Lys-D-Ala-D-Ala). ATP + UDP-N-acetylmuramoyl-L-alanyl-gamma-D-glutamyl-L-lysine + D-Alanyl-D-alanine <=> ADP + Orthophosphate + UDPMurNAc(oyl-L-Ala-D-gamma-Glu-L-Lys-D-Ala-D-Ala) (R04573, EC 6.3.2.10). Catalysed by UDP-N-acetylmuramoyl-tripeptide--D-alanyl-D-alanine ligase: murF.
  UDPMurNAc(oyl-L-Ala-D-gamma-Glu-L-Lys-D-Ala-D-Ala) <=> MurAc(oyl-L-Ala-D-gamma-Glu-L-Lys-D-Ala-D-Ala)-diphospho-undecaprenol. UDPMurNAc(oyl-L-Ala-D-gamma-Glu-L-Lys-D-Ala-D-Ala) + di-trans,poly-cis-Undecaprenyl phosphate <=> UMP + MurAc(oyl-L-Ala-D-gamma-Glu-L-Lys-D-Ala-D-Ala)-diphospho-undecaprenol (R05629, EC 2.7.8.13). Catalysed by phospho-N-acetylmuramoyl-pentapeptide-transferase: RAH42_09100.
  MurAc(oyl-L-Ala-D-gamma-Glu-L-Lys-D-Ala-D-Ala)-diphospho-undecaprenol <=> Undecaprenyl-diphospho-N-acetylmuramoyl-(N-acetylglucosamine)-L-alanyl-gamma-D-glutamyl-L-lysyl-D-alanyl-D-alanine. MurAc(oyl-L-Ala-D-gamma-Glu-L-Lys-D-Ala-D-Ala)-diphospho-undecaprenol + UDP-N-acetyl-alpha-D-glucosamine <=> Undecaprenyl-diphospho-N-acetylmuramoyl-(N-acetylglucosamine)-L-alanyl-gamma-D-glutamyl-L-lysyl-D-alanyl-D-alanine + UDP (R05662, EC 2.4.1.227). Catalysed by UDP-N-acetylglucosamine--N-acetylmuramyl-(pentapeptide) pyrophosphoryl-undecaprenol N-acetylglucosamine transferase: RAH42_09085.
  XTP <=> Xanthosine 5'-phosphate. XTP + H2O <=> Xanthosine 5'-phosphate + Diphosphate (R02720, EC 3.6.1.66). Catalysed by XTP/dITP diphosphohydrolase: rdgB.
  Pantetheine <=> Pantetheine 4'-phosphate. ATP + Pantetheine <=> ADP + Pantetheine 4'-phosphate (R02971, EC 2.7.1.33). Catalysed by type III pantothenate kinase: RAH42_00330.
  UDP-N-acetylmuramoyl-L-alanine <=> UDP-N-acetylmuramate. ATP + UDP-N-acetylmuramate + L-Alanine <=> ADP + Orthophosphate + UDP-N-acetylmuramoyl-L-alanine (R03193, EC 6.3.2.8). Catalysed by UDP-N-acetylmuramate--alanine ligase: murC (RAH42_09080).
  2',3'-Cyclic AMP <=> 3'-AMP. 2',3'-Cyclic AMP + H2O <=> 3'-AMP (R03537, EC 3.1.4.16). Catalysed by 2',3'-cyclic-nucleotide 2'-phosphodiesterase: RAH42_10930.
  2',3'-Cyclic UMP <=> 3'-UMP. 2',3'-Cyclic UMP + H2O <=> 3'-UMP (R03538, EC 3.1.4.16). Catalysed by 2',3'-cyclic-nucleotide 2'-phosphodiesterase: RAH42_10930.
  Butanal <=> 1-Butanol. Butanal + NADH + H+ <=> 1-Butanol + NAD+ (R03544, EC 1.1.1.-). Catalysed by butanol dehydrogenase: RAH42_00030, RAH42_12795, RAH42_12940.
  Butanal <=> 1-Butanol. Butanal + NADPH + H+ <=> 1-Butanol + NADP+ (R03545, EC 1.1.1.-). Catalysed by butanol dehydrogenase: RAH42_00030, RAH42_12795, RAH42_12940.
  Carbamate <=> Carbamoyl phosphate. ATP + Carbamate <=> ADP + Carbamoyl phosphate (R01395, EC 2.7.2.2, 6.3.5.5). Catalysed by carbamate kinase: arcC; carbamoyl-phosphate synthase large subunit: carB; carbamoyl-phosphate synthase small subunit: RAH42_04865.
  L-Selenocysteine <=> L-Alanine + Hydrogen selenide. L-Selenocysteine + Reduced acceptor <=> Hydrogen selenide + L-Alanine + Acceptor (R03599, EC 4.4.1.16). Catalysed by cysteine desulfurase / selenocysteine lyase: RAH42_10345.
  Hydrogen selenide <=> Selenophosphoric acid. ATP + Hydrogen selenide + H2O <=> AMP + Selenophosphoric acid + Orthophosphate (R03595, EC 2.7.9.3). Catalysed by selenide, water dikinase: selD (RAH42_02810).
  Selenophosphoric acid <=> L-Selenocysteinyl-tRNA(Sec). L-Seryl-tRNA(Sec) + Selenophosphoric acid <=> L-Selenocysteinyl-tRNA(Sec) + Orthophosphate (R08219, EC 2.9.1.1). Catalysed by L-seryl-tRNA(Ser) seleniumtransferase: selA (RAH42_08555).
  Glutaminyl-tRNA <=> L-Glutamyl-tRNA(Gln). Glutaminyl-tRNA + L-Glutamate + Orthophosphate + ADP <=> L-Glutamyl-tRNA(Gln) + L-Glutamine + ATP + H2O (R03905, EC 6.3.5.7). Catalysed by aspartyl-tRNA(Asn)/glutamyl-tRNA(Gln) amidotransferase subunit A: gatA (RAH42_05280); aspartyl-tRNA(Asn)/glutamyl-tRNA(Gln) amidotransferase subunit B: gatB (RAH42_05275); aspartyl-tRNA(Asn)/glutamyl-tRNA(Gln) amidotransferase subunit C: gatC (RAH42_05285).
  2',3'-Cyclic CMP <=> 3'-CMP. 2',3'-Cyclic CMP + H2O <=> 3'-CMP (R03929, EC 3.1.4.16). Catalysed by 2',3'-cyclic-nucleotide 2'-phosphodiesterase: RAH42_10930.
  L-Selenocystathionine <=> Selenohomocysteine. L-Selenocystathionine + H2O <=> Selenohomocysteine + Ammonia + Pyruvate (R04941, EC 4.4.1.13). Catalysed by cysteine-S-conjugate beta-lyase: RAH42_02675.
  Selenohomocysteine <=> L-Selenomethionine. Selenohomocysteine + 5-Methyltetrahydropteroyltri-L-glutamate <=> L-Selenomethionine + Tetrahydropteroyltri-L-glutamate (R09365, EC 2.1.1.13). Catalysed by 5-methyltetrahydrofolate--homocysteine methyltransferase: RAH42_09210.
  L-Selenomethionine <=> Selenomethionyl-tRNA(Met). ATP + L-Selenomethionine + tRNA(Met) <=> AMP + Diphosphate + Selenomethionyl-tRNA(Met) (R04773, EC 6.1.1.10). Catalysed by methionyl-tRNA synthetase: metG (RAH42_11145).
  2',3'-Cyclic GMP <=> Guanosine 3'-phosphate. 2',3'-Cyclic GMP + H2O <=> Guanosine 3'-phosphate (R05135, EC 3.1.4.16). Catalysed by 2',3'-cyclic-nucleotide 2'-phosphodiesterase: RAH42_10930.
  Cobalt-precorrin 3 <=> Cobalt-precorrin 4. Cobalt-precorrin 3 + S-Adenosyl-L-methionine <=> Cobalt-precorrin 4 + S-Adenosyl-L-homocysteine (R05809, EC 2.1.1.131). Catalysed by precorrin-3B C17-methyltransferase / cobalt-factor III methyltransferase: cobJ.
  L-Allothreonine <=> Glycine. L-Allothreonine <=> Glycine + Acetaldehyde (R06171, EC 4.1.2.48). Catalysed by threonine aldolase: RAH42_00480, RAH42_09255.
  (R)-Lipoate <=> Lipoyl-AMP. ATP + (R)-Lipoate <=> Diphosphate + Lipoyl-AMP (R07770, EC 6.3.1.20). Catalysed by lipoate---protein ligase: RAH42_02100, RAH42_08430.
  Propan-2-ol <=> Acetone. Acetone + NADPH + H+ <=> Propan-2-ol + NADP+ (R01550, EC 1.1.1.80). Catalysed by isopropanol dehydrogenase (NADP+): RAH42_05135.
  (R)-Lipoate <=> Enzyme N6-(lipoyl)lysine. ATP + (R)-Lipoate + [Lipoyl-carrier protein]-L-lysine <=> Protein N6-(lipoyl)lysine + AMP + Diphosphate (R11143, EC 6.3.1.20). Catalysed by lipoate---protein ligase: RAH42_02100, RAH42_08430.
  H. pylori KDO2-lipid IVA <=> Stearoyl-KDO2-lipid IVA. Octadecanoyl-[acyl-carrier protein] + H. pylori KDO2-lipid IVA <=> Stearoyl-KDO2-lipid IVA + Acyl-carrier protein (R12193, EC 2.3.1.-). Catalysed by Kdo2-lipid IVA lauroyltransferase/acyltransferase: RAH42_05930, RAH42_09395.
  Acyl-[acyl-carrier protein] <=> Acyl phosphate. Acyl-[acyl-carrier protein] + Orthophosphate <=> Acyl phosphate + Acyl-carrier protein (R12240, EC 2.3.1.274). Catalysed by phosphate acyltransferase: plsX (RAH42_08185).
  (R)-Lipoate <=> Lipoylprotein. ATP + (R)-Lipoate + Glycine cleavage system H <=> Lipoylprotein + AMP + Diphosphate (R12433, EC 6.3.1.20). Catalysed by lipoate---protein ligase: RAH42_02100, RAH42_08430.
  Dihydrolipoate <=> Dihydrolipoyl-AMP. ATP + Dihydrolipoate <=> Dihydrolipoyl-AMP + Diphosphate (R12434). Catalysed by lipoate---protein ligase: RAH42_02100, RAH42_08430.
  Acyl-[acyl-carrier protein] + Malonyl-[acyl-carrier protein] <=> 3-Oxoacyl-[acyl-carrier protein] + CO2 + Acyl-carrier protein (R02768, EC 2.3.1.179). Catalysed by 3-oxoacyl-[acyl-carrier-protein] synthase II: fabF.

Other genes on the map:
  RAH42_08925: V-type ATP synthase subunit A [K02117; EC 7.1.2.2, 7.2.2.1]
  RAH42_08920: V-type ATP synthase subunit B [K02118]
  RAH42_09605: hypothetical protein [K02118]
  RAH42_08935: V-type ATPase subunit [K02119]
  RAH42_09620: V-type ATPase subunit [K02119]
  RAH42_08915: V-type ATP synthase subunit D [K02120]
  RAH42_08940: V-type ATP synthase subunit E [K02121]
  RAH42_08930: V-type ATP synthase subunit F [K02122]
  RAH42_08950: V-type ATP synthase subunit I [K02123]
  RAH42_09635: V-type ATPase 116kDa subunit family protein [K02123]
  RAH42_08945: V-type ATP synthase subunit K [K02124]
  RAH42_09630: ATPase [K02124]
  RAH42_09120: penicillin-binding transpeptidase domain-containing protein [K03587; EC 3.4.16.4]
  pbpC (RAH42_04705): penicillin-binding protein 1C [K05367; EC 2.4.99.28]
  mrdA (RAH42_11200): penicillin-binding protein 2 [K05515; EC 3.4.16.4]

Modules complete in this genome:
  Histidine biosynthesis, PRPP => histidine (M00026)
  beta-Oxidation, acyl-CoA synthesis (M00086)
  CMP-KDO biosynthesis, ribulose-5P => CMP-KDO (M00063)
  C1-unit interconversion, prokaryotes (M00140)
  Histidine degradation, histidine => N-formiminoglutamate => glutamate (M00045)
  Glycolysis, core module involving three-carbon compounds (M00002)
  Gluconeogenesis, oxaloacetate => fructose-6P (M00003)
  Glycolysis (Embden-Meyerhof pathway), glucose => pyruvate (M00001)
  Proline biosynthesis, glutamate => proline (M00015)
  Coenzyme A biosynthesis, pantothenate => CoA (M00120)
  Cobalamin biosynthesis, cobyrinate a,c-diamide => cobalamin (M00122)
  Glycine cleavage system (M00621)
  Fatty acid biosynthesis, elongation (M00083)
  Pyruvate oxidation, pyruvate => acetyl-CoA (M00307)
  Phosphatidylethanolamine (PE) biosynthesis, PA => PS => PE (M00093)
  Arginine biosynthesis, ornithine => arginine (M00844)
  UDP-GlcNAc biosynthesis, prokaryotes, Fru-6P => UDP-GlcNAc (M00909)
  Thiamine salvage pathway, HMP/HET => TMP (M00899)
  UDP-MurNAc biosynthesis, Fru-6P => UDP-MurNAc (M00995)
  UDP-Galf biosynthesis, UDP-Glc => UDP-Galf (M01004)

Related pathways:
  Glycolysis / Gluconeogenesis; Citrate cycle (TCA cycle); Pentose phosphate pathway; Pentose and glucuronate interconversions; Fructose and mannose metabolism; Galactose metabolism; Fatty acid biosynthesis; Fatty acid degradation; Mycolic acid biosynthesis; Oxidative phosphorylation; Arginine biosynthesis; Purine metabolism; Pyrimidine metabolism; Alanine, aspartate and glutamate metabolism; Glycine, serine and threonine metabolism; Monobactam biosynthesis; Cysteine and methionine metabolism; Valine, leucine and isoleucine degradation; Valine, leucine and isoleucine biosynthesis; Lysine biosynthesis; Lysine degradation; Arginine and proline metabolism; Carbapenem biosynthesis; Histidine metabolism; Tyrosine metabolism; Phenylalanine metabolism; Benzoate degradation; Tryptophan metabolism; Phenylalanine, tyrosine and tryptophan biosynthesis; Novobiocin biosynthesis; beta-Alanine metabolism; Taurine and hypotaurine metabolism; Selenocompound metabolism; Cyanoamino acid metabolism; D-Amino acid metabolism; Glutathione metabolism; Starch and sucrose metabolism; Amino sugar and nucleotide sugar metabolism; Streptomycin biosynthesis; Polyketide sugar unit biosynthesis; Lipopolysaccharide biosynthesis; O-Antigen nucleotide sugar biosynthesis; O-Antigen repeat unit biosynthesis; Exopolysaccharide biosynthesis; Peptidoglycan biosynthesis; Teichoic acid biosynthesis; Glycerolipid metabolism; Glycerophospholipid metabolism; Pyruvate metabolism; Aminobenzoate degradation; Glyoxylate and dicarboxylate metabolism; Propanoate metabolism; Styrene degradation; Butanoate metabolism; C5-Branched dibasic acid metabolism; One carbon pool by folate; Methane metabolism; Carbon fixation by Calvin cycle; Other carbon fixation pathways; Thiamine metabolism; Riboflavin metabolism; Vitamin B6 metabolism; Nicotinate and nicotinamide metabolism; Pantothenate and CoA biosynthesis; Biotin metabolism; Lipoic acid metabolism; Folate biosynthesis; Porphyrin metabolism; Terpenoid backbone biosynthesis; Nitrogen metabolism; Sulfur metabolism; Biosynthesis of various antibiotics
